Gut microbiome atlas model msp_0207: Reactions with no subsystem (part 2 of 3)
Organism: [Roseburia] sp. CAG:380 (metagenomic species pangenome msp_0207)
513 reactions.

166. Lysophospholipase L1 (2-acylglycerophosphotidate, n-C18:1) (periplasm), EC 3.1.1.5
   H2O + 1-octadec-11-enoyl-sn-glycerol 3-phosphate => H+ + Glycerol-3-phosphate + octadecenoate  (cytosol)

167. glycerol-3-phosphate acyltransferase (C16:0), EC 2.3.1.15
   Glycerol-3-phosphate + Palmitoyl-ACP => ACP + 1-hexadecanoyl-sn-glycerol 3-phosphate  (cytosol)

168. Lysophospholipase L1 (2-acylglycerophosphotidate, n-C16:0) (periplasm), EC 3.1.1.5
   H2O + 1-hexadecanoyl-sn-glycerol 3-phosphate => H+ + Glycerol-3-phosphate + Palmitate  (cytosol)

169. glycerol-3-phosphate acyltransferase (C16:1), EC 2.3.1.15
   Glycerol-3-phosphate + Hexadecenoyl-ACP => ACP + 1-hexadec-9-enoyl-sn-glycerol 3-phosphate  (cytosol)

170. Lysophospholipase L1 (2-acylglycerophosphotidate, n-C16:1) (periplasm), EC 3.1.1.5
   H2O + 1-hexadec-9-enoyl-sn-glycerol 3-phosphate => H+ + Glycerol-3-phosphate + hexadecenoate  (cytosol)

171. glycerol-3-phosphate acyltransferase (C18:0), EC 2.3.1.15
   Glycerol-3-phosphate + Octadecanoyl-ACP => ACP + 1-octadecanoyl-sn-glycerol 3-phosphate  (cytosol)

172. 1-octadecanoyl-sn-glycerol 3-phosphate O-acyltransferase (n-C18:0), EC 2.3.1.51
   Octadecanoyl-ACP + 1-octadecanoyl-sn-glycerol 3-phosphate => ACP + 1,2-dioctadecanoyl-sn-glycerol 3-phosphate  (cytosol)

173. Phosphatidate phosphatase (n-C18:0), EC 3.1.3.4
   H2O + 1,2-dioctadecanoyl-sn-glycerol 3-phosphate => Phosphate + H+ + 1,2-Diacyl-sn-glycerol dioctadecanoyl  (cytosol)

174. diacylglycerol kinase (n-C18:0), EC 2.7.1.107
   ATP + 1,2-Diacyl-sn-glycerol dioctadecanoyl => ADP + 1,2-dioctadecanoyl-sn-glycerol 3-phosphate  (cytosol)

175. Lysophospholipase L1 (2-acylglycerophosphotidate, n-C18:0) (periplasm), EC 3.1.1.5
   H2O + 1-octadecanoyl-sn-glycerol 3-phosphate => H+ + Glycerol-3-phosphate + ocdca  (cytosol)

176. palmitoyl-glycerol-3-phosphate O-acyltransferase, EC 2.3.1.15
   Glycerol-3-phosphate + Palmitoyl-CoA => CoA + 1-hexadecanoyl-sn-glycerol 3-phosphate  (cytosol)

177. palmitoyl-1-acylglycerol-3-phosphate O-acyltransferase, EC 2.3.1.51
   Palmitoyl-CoA + 1-hexadecanoyl-sn-glycerol 3-phosphate => CoA + 1,2-dihexadecanoyl-sn-glycerol 3-phosphate  (cytosol)

178. Phosphatidate phosphatase (n-C16:0), EC 3.1.3.4
   H2O + 1,2-dihexadecanoyl-sn-glycerol 3-phosphate => Phosphate + H+ + 1,2-Diacyl-sn-glycerol dihexadecanoyl  (cytosol)

179. diacylglycerol kinase (n-C16:0), EC 2.7.1.107
   ATP + 1,2-Diacyl-sn-glycerol dihexadecanoyl => ADP + 1,2-dihexadecanoyl-sn-glycerol 3-phosphate  (cytosol)

180. isoheptadecanoyl-glycerol-3-phosphate O-acyltransferase, EC 2.3.1.15
   Glycerol-3-phosphate + fa11coa => CoA + 1-isoheptadecanoyl-sn-glycerol 3-phosphate  (cytosol)

181. isoheptadecanoyl-1-acylglycerol-3-phosphate O-acyltransferase, EC 2.3.1.51
   fa11coa + 1-isoheptadecanoyl-sn-glycerol 3-phosphate => CoA + 1,2-diisoheptadecanoyl-sn-glycerol 3-phosphate  (cytosol)

182. isoheptadecanoyl-phosphatidic acid phosphatase, EC 3.1.3.4
   H2O + 1,2-diisoheptadecanoyl-sn-glycerol 3-phosphate => Phosphate + H+ + 1,2-Diisoheptadecanoyl-sn-glycerol  (cytosol)

183. isoheptadecanoyl-Diacylglycerol kinase, EC 2.7.1.107
   ATP + 1,2-Diisoheptadecanoyl-sn-glycerol => ADP + 1,2-diisoheptadecanoyl-sn-glycerol 3-phosphate  (cytosol)

184. anteisoheptadecanoyl-glycerol-3-phosphate O-acyltransferase, EC 2.3.1.15
   Glycerol-3-phosphate + fa12coa => CoA + 1-anteisoheptadecanoyl-sn-glycerol 3-phosphate  (cytosol)

185. anteisoheptadecanoyl-1-acylglycerol-3-phosphate O-acyltransferase, EC 2.3.1.51
   fa12coa + 1-anteisoheptadecanoyl-sn-glycerol 3-phosphate => CoA + 1,2-dianteisoheptadecanoyl-sn-glycerol 3-phosphate  (cytosol)

186. anteisoheptadecanoyl-phosphatidic acid phosphatase, EC 3.1.3.4
   H2O + 1,2-dianteisoheptadecanoyl-sn-glycerol 3-phosphate => Phosphate + H+ + 1,2-Dianteisoheptadecanoyl-sn-glycerol  (cytosol)

187. anteisoheptadecanoyl-Diacylglycerol kinase, EC 2.7.1.107
   ATP + 1,2-Dianteisoheptadecanoyl-sn-glycerol => ADP + 1,2-dianteisoheptadecanoyl-sn-glycerol 3-phosphate  (cytosol)

188. isotetradecanoyl-glycerol-3-phosphate O-acyltransferase, EC 2.3.1.15
   Glycerol-3-phosphate + fa1coa => CoA + 1-isotetradecanoyl-sn-glycerol 3-phosphate  (cytosol)

189. isotetradecanoyl-1-acylglycerol-3-phosphate O-acyltransferase, EC 2.3.1.51
   fa1coa + 1-isotetradecanoyl-sn-glycerol 3-phosphate => CoA + 1,2-diisotetradecanoyl-sn-glycerol 3-phosphate  (cytosol)

190. isotetradecanoyl-phosphatidic acid phosphatase, EC 3.1.3.4
   H2O + 1,2-diisotetradecanoyl-sn-glycerol 3-phosphate => Phosphate + H+ + 1,2-Diisotetradecanoyl-sn-glycerol  (cytosol)

191. isotetradecanoyl-Diacylglycerol kinase, EC 2.7.1.107
   ATP + 1,2-Diisotetradecanoyl-sn-glycerol => ADP + 1,2-diisotetradecanoyl-sn-glycerol 3-phosphate  (cytosol)

192. isopentadecanoyl-glycerol-3-phosphate O-acyltransferase, EC 2.3.1.15
   Glycerol-3-phosphate + fa3coa => CoA + 1-isopentadecanoyl-sn-glycerol 3-phosphate  (cytosol)

193. isopentadecanoyl-1-acylglycerol-3-phosphate O-acyltransferase, EC 2.3.1.51
   fa3coa + 1-isopentadecanoyl-sn-glycerol 3-phosphate => CoA + 1,2-diisopentadecanoyl-sn-glycerol 3-phosphate  (cytosol)

194. isopentadecanoyl-phosphatidic acid phosphatase, EC 3.1.3.4
   H2O + 1,2-diisopentadecanoyl-sn-glycerol 3-phosphate => Phosphate + H+ + 1,2-Diisopentadecanoyl-sn-glycerol  (cytosol)

195. isopentadecanoyl-Diacylglycerol kinase, EC 2.7.1.107
   ATP + 1,2-Diisopentadecanoyl-sn-glycerol => ADP + 1,2-diisopentadecanoyl-sn-glycerol 3-phosphate  (cytosol)

196. anteisopentadecanoyl-glycerol-3-phosphate O-acyltransferase, EC 2.3.1.15
   Glycerol-3-phosphate + fa4coa => CoA + 1-anteisopentadecanoyl-sn-glycerol 3-phosphate  (cytosol)

197. anteisopentadecanoyl-1-acylglycerol-3-phosphate O-acyltransferase, EC 2.3.1.51
   fa4coa + 1-anteisopentadecanoyl-sn-glycerol 3-phosphate => CoA + 1,2-dianteisopentadecanoyl-sn-glycerol 3-phosphate  (cytosol)

198. anteisopentadecanoyl-phosphatidic acid phosphatase, EC 3.1.3.4
   H2O + 1,2-dianteisopentadecanoyl-sn-glycerol 3-phosphate => Phosphate + H+ + 1,2-Dianteisopentadecanoyl-sn-glycerol  (cytosol)

199. anteisopentadecanoyl-Diacylglycerol kinase, EC 2.7.1.107
   ATP + 1,2-Dianteisopentadecanoyl-sn-glycerol => ADP + 1,2-dianteisopentadecanoyl-sn-glycerol 3-phosphate  (cytosol)

200. isohexadecanoyl-glycerol-3-phosphate O-acyltransferase, EC 2.3.1.15
   Glycerol-3-phosphate + fa6coa => CoA + 1-isohexadecanoyl-sn-glycerol 3-phosphate  (cytosol)

201. isohexadecanoyl-1-acylglycerol-3-phosphate O-acyltransferase, EC 2.3.1.51
   fa6coa + 1-isohexadecanoyl-sn-glycerol 3-phosphate => CoA + 1,2-diisohexadecanoyl-sn-glycerol 3-phosphate  (cytosol)

202. isohexadecanoyl-phosphatidic acid phosphatase, EC 3.1.3.4
   H2O + 1,2-diisohexadecanoyl-sn-glycerol 3-phosphate => Phosphate + H+ + 1,2-Diisohexadecanoyl-sn-glycerol  (cytosol)

203. isohexadecanoyl-Diacylglycerol kinase, EC 2.7.1.107
   ATP + 1,2-Diisohexadecanoyl-sn-glycerol => ADP + 1,2-diisohexadecanoyl-sn-glycerol 3-phosphate  (cytosol)

204. fatty-acid-CoA ligase (octadecanoate transport via vectoral Co-A coupling), EC 6.2.1.3
   ATP + CoA + H+ + ocdca => PPi + AMP + strcoa  (cytosol)

205. stearoyl-1-acylglycerol-3-phosphate O-acyltransferase, EC 2.3.1.51
   strcoa + 1-octadecanoyl-sn-glycerol 3-phosphate => CoA + 1,2-dioctadecanoyl-sn-glycerol 3-phosphate  (cytosol)

206. fatty-acid-CoA ligase (hexadecenoate transport via vectoral Co-A coupling), EC 6.2.1.3
   ATP + CoA + H+ + hexadecenoate => PPi + AMP + Hexadecenoyl-CoA  (cytosol)

207. fatty-acid-CoA ligase (octadecenoate transport via vectoral Co-A coupling), EC 6.2.1.3
   ATP + CoA + H+ + octadecenoate => PPi + AMP + Octadecenoyl-CoA  (cytosol)

208. Lysophospholipase L1 (2-acylglycerophosphotidate, n-C14:1) (periplasm), EC 3.1.1.5
   H2O + 1-tetradec-7-enoyl-sn-glycerol 3-phosphate => H+ + Glycerol-3-phosphate + tetradecenoate  (cytosol)

209. fatty-acid-CoA ligase (tetradecenoate transport via vectoral Co-A coupling), EC 6.2.1.3
   ATP + CoA + H+ + tetradecenoate => PPi + AMP + Tetradecenoyl-CoA  (cytosol)

210. Phosphatidate phosphatase (n-C12:0), EC 3.1.3.4
   H2O + 1,2-didodecanoyl-sn-glycerol 3-phosphate => Phosphate + H+ + 1,2-Diacyl-sn-glycerol didodecanoyl  (cytosol)

211. diacylglycerol kinase (n-C12:0), EC 2.7.1.107
   ATP + 1,2-Diacyl-sn-glycerol didodecanoyl => ADP + 1,2-didodecanoyl-sn-glycerol 3-phosphate  (cytosol)

212. Phosphatidate phosphatase (n-C18:1), EC 3.1.3.4
   H2O + 1,2-dioctadec-11-enoyl-sn-glycerol 3-phosphate => Phosphate + H+ + 1,2-Diacyl-sn-glycerol dioctadec-11-enoyl  (cytosol)

213. diacylglycerol kinase (n-C18:1), EC 2.7.1.107
   ATP + 1,2-Diacyl-sn-glycerol dioctadec-11-enoyl => ADP + 1,2-dioctadec-11-enoyl-sn-glycerol 3-phosphate  (cytosol)

214. Phosphatidate phosphatase (n-C16:1), EC 3.1.3.4
   H2O + 1,2-dihexadec-9-enoyl-sn-glycerol 3-phosphate => Phosphate + H+ + 1,2-Diacyl-sn-glycerol dihexadec-9-enoyl  (cytosol)

215. diacylglycerol kinase (n-C16:1), EC 2.7.1.107
   ATP + 1,2-Diacyl-sn-glycerol dihexadec-9-enoyl => ADP + 1,2-dihexadec-9-enoyl-sn-glycerol 3-phosphate  (cytosol)

216. Phosphatidate phosphatase (n-C14:1), EC 3.1.3.4
   H2O + 1,2-ditetradec-7-enoyl-sn-glycerol 3-phosphate => Phosphate + H+ + 1,2-Diacyl-sn-glycerol ditetradec-7-enoyl  (cytosol)

217. diacylglycerol kinase (n-C14:1), EC 2.7.1.107
   ATP + 1,2-Diacyl-sn-glycerol ditetradec-7-enoyl => ADP + 1,2-ditetradec-7-enoyl-sn-glycerol 3-phosphate  (cytosol)

218. Lysophospholipase L1 (2-acylglycerophosphotidate, n-C14:0) (periplasm), EC 3.1.1.5
   H2O + 1-tetradecanoyl-sn-glycerol 3-phosphate => H+ + Glycerol-3-phosphate + Myristic acid  (cytosol)

219. myristoyl-1-acylglycerol-3-phosphate O-acyltransferase, EC 2.3.1.51
   Myristoyl-CoA + 1-tetradecanoyl-sn-glycerol 3-phosphate => CoA + 1,2-ditetradecanoyl-sn-glycerol 3-phosphate  (cytosol)

220. Phosphatidate phosphatase (n-C14:0), EC 3.1.3.4
   H2O + 1,2-ditetradecanoyl-sn-glycerol 3-phosphate => Phosphate + H+ + 1,2-Diacyl-sn-glycerol ditetradecanoyl  (cytosol)

221. diacylglycerol kinase (n-C14:0), EC 2.7.1.107
   ATP + 1,2-Diacyl-sn-glycerol ditetradecanoyl => ADP + 1,2-ditetradecanoyl-sn-glycerol 3-phosphate  (cytosol)

222. Lysophospholipase L1 (2-acylglycerophosphotidate, n-C12:0) (periplasm), EC 3.1.1.5
   H2O + 1-dodecanoyl-sn-glycerol 3-phosphate => H+ + Glycerol-3-phosphate + ddca  (cytosol)

223. fatty-acid-CoA ligase (dodecanoate transport via vectoral Co-A coupling), EC 6.2.1.3
   ATP + CoA + H+ + ddca => PPi + AMP + Lauroyl-CoA  (cytosol)

224. Glycerone phosphate phosphohydrolase (alkaline optimum), EC 3.1.3.1
   H2O + Glycerone-phosphate => Phosphate + H+ + Glycerone  (cytosol)

225. Dethiobiotin:sulfur sulfurtransferase, EC 2.8.1.6
   2 S + Dethiobiotin => BIOT + H2S  (cytosol)

226. Biotin:apo-[acetyl-CoA:carbondioxide ligase (ADP-forming)] ligase, EC 6.3.4.15
   ATP + H+ + BIOT + Apo-[acetyl-CoA carboxylase] => PPi + AMP + Holo-[acetyl-CoA carboxylase]  (cytosol)

227. 2-Methylpropanoyl-CoA CoA-carbonylmutase, EC 5.4.99.13
   Isobutyryl-CoA <=> Butyryl-CoA  (cytosol)

228. sn-Glycero-3-phospho-1-inositol glycerophosphohydrolase, EC 3.1.4.44, 3.1.4.46
   H2O + sn-glycero-3-Phospho-1-inositol => Glycerol-3-phosphate + L-Inositol  (cytosol)

229. 5-Methyltetrahyfrofolate:(acceptor) oxidoreductase, EC 1.5.1.20, 1.7.99.5
   5-10-Methylenetetrahydrofolate + FADH2 <=> FAD + 5-Methyltetrahydrofolate  (cytosol)

230. S-(5-deoxy-D-ribos-5-yl)-L-homocysteine homocysteine-lyase, EC 4.4.1.21
   H2O + S-Ribosylhomocysteine => D-Ribose + Homocysteine  (cytosol)

231. N-D-ribosylpurine ribohydrolase, EC 3.2.2.1
   H2O + Nebularine <=> D-Ribose + Purine  (cytosol)

232. Purine nucleoside:orthophosphate ribosyltransferase, EC 2.4.2.1
   Phosphate + H+ + Nebularine <=> Purine + Ribose 1-phosphate  (cytosol)

233. Pyrimidine-nucleoside:orthophosphate alpha-D-ribosyltransferase, EC 2.4.2.2
   Phosphate + N-D-Ribosylpyrimidine <=> Pyrimidine + Ribose 1-phosphate  (cytosol)

234. citrate hydro-lyase, EC 4.2.1.3
   Citrate <=> Isocitrate  (cytosol)

235. ATP:cellobiose 6-phosphotransferase, EC 2.7.1.85
   ATP + CELB => ADP + cellobiose 6-phoshate  (cytosol)

236. Lactose 6-phosphate galactohydrolase, EC 3.2.1.23
   H2O + Lactose-6-phosphate => Phosphate + H+ + LACT  (cytosol)

237. Lactose galactohydrolase, EC 3.2.1.108, 3.2.1.23
   H2O + LACT => D-Glucose + Galactose  (cytosol)

238. Amylomaltase (maltohexaose), EC 2.4.1.25
   Maltose + Maltohexaose <=> D-Glucose + Maltoheptaose  (cytosol)

239. Glucokinase, EC 2.7.1.2
   ATP + D-Glucose => ADP + beta-D-Glucose 6-phosphate  (cytosol)

240. beta-glucosidase (methyl-alpha-D-glucoside), EC 3.2.1.21
   H2O + alpha-Methyl-D-glucoside <=> D-Glucose + Methanol  (cytosol)

241. beta-glucosidase, EC 3.2.1.21
   H2O + beta-Methylglucoside <=> D-Glucose + Methanol  (cytosol)

242. Protein-L-glutamate-O4-methyl-ester acylhydrolase, EC 3.1.1.61
   H2O + Protein glutamate methyl ester <=> H+ + Methanol + Protein glutamate  (cytosol)

243. S-Adenosyl-L-methionine:protein-L-glutamate O-methyltransferase, EC 2.1.1.80
   S-Adenosyl-L-methionine + Protein glutamate => S-Adenosyl-homocysteine + Protein glutamate methyl ester  (cytosol)

244. D-Galactose:oxygen 6-oxidoreductase, EC 1.1.3.9
   O2 + Galactose => H2O2 + D-galacto-Hexodialdose  (cytosol)

245. aldose-1-epimerase, EC 5.1.3.3
   beta D-Galactose <=> Galactose  (cytosol)

246. Isomaltose 6-alpha-D-glucanohydrolase, EC 3.2.1.10
   H2O + Brachiose => 2 D-Glucose  (cytosol)

247. N-Acyl-O-acetylneuraminate O-acetylesterase, EC 3.1.1.53
   H2O + N-Acetyl-O-acetylneuraminate => Acetate + H+ + Neu5Ac  (cytosol)

248. O-Acetylhomoserine succinate-lyase (adding cysteine), EC 2.5.1.48
   Selenocysteine + O-Acetylhomoserine <=> Acetate + H+ + Selenocystathionine  (cytosol)

249. Acetate:citrate-(pro-3S)-lyase(thiol-form) ligase (AMP-forming), EC 6.2.1.22
   ATP + Acetate + H+ + Citrate (pro-3S)-lyase (thiol form) <=> PPi + AMP + Citrate (pro-3S)-lyase (acetyl form)  (cytosol)

250. Selenocystathionine Lysteine-lyase (deaminating), EC 4.4.1.1
   H2O + Selenocystathionine <=> NH3 + 2-Oxobutyrate + Selenocysteine  (cytosol)

251. Pyrimidine-5'-nucleotide phosphoribo(deoxyribo)hydrolase, EC 3.2.2.10
   H2O + Pyrimidine 5'-nucleotide => 3 H+ + ribose-5-phosphate + Pyrimidine  (cytosol)

252. Shikimate:NADP+ 5-oxidoreductase, EC 1.1.1.25
   NADPH + H+ + 5-Dehydroshikimate => NADP + Shikimate  (cytosol)

253. Citramalyl-CoA hydro-lyase, EC 4.2.1.56
   Citramalyl-CoA <=> H2O + Itaconyl-CoA  (cytosol)

254. O-Succinyl-L-homoserine succinate-lyase (adding cysteine), EC 2.5.1.48, 4.2.99.9
   Succinate + Cystathionine <=> L-Cysteine + O-Succinyl-L-homoserine  (cytosol)

255. L-Arabinono-1,5-lactone lactonohydrolase, EC 3.1.1.17
   H2O + L-Arabinono-1,5-lactone => H+ + L-Arabinonate  (cytosol)

256. 2-Acyl-sn-glycero-3-phosphocholine acylhydrolase, EC 3.1.1.5
   H2O + 3-Lysolecithin => Carboxylic acid + H+ + Glycerophosphocholine  (cytosol)

257. D-O-Phosphoserine phosphohydrolase, EC 3.1.3.3
   H2O + D-O-Phosphoserine => Phosphate + H+ + D-Serine  (cytosol)

258. dTDPglucose 4-epimerase, EC 5.1.3.2
   dTDPglucose <=> dTDP-galactose  (cytosol)

259. 2-Acetolactate methylmutase, EC 5.4.99.3, 1.1.1.86
   2-Oxo-3-hydroxyisovalerate => ALCTT  (cytosol)

260. 3'-Ribonucleotide phosphohydrolase, EC 3.1.3.6
   H2O + 3'-Ribonucleotide => Phosphate + H+ + Ribonucleoside  (cytosol)

261. (2R,3S)-2,3-dimethylmalate hydro-lyase (dimethylmaleate-forming), EC 4.2.1.85
   (2R,3S)-2,3-Dimethylmalate <=> H2O + Dimethylmaleic acid  (cytosol)

262. Nucleoside-2',3'-cyclic-phosphate 3'-nucleotidohydrolase, EC 3.1.4.16
   H2O + 2',3'-Cyclic nucleotide => Nucleoside 3'-phosphate  (cytosol)

263. Galactosylglycerol galactohydrolase, EC 3.2.1.23
   H2O + Galactosylglycerol => Glycerol + Galactose  (cytosol)

264. Digalactosylceramide galactohydrolase, EC 3.2.1.22
   H2O + Digalactosylceramide => Galactose + Cerebroside  (cytosol)

265. L-Glutaminyl-peptide gamma-gluramyltransferase (cyclizing), EC 2.3.2.5
   H+ + L-Glutaminyl-peptide => NH3 + 5-Oxoprolyl-peptide  (cytosol)

266. N-Acetylmuramoyl-Ala amidohydrolase, EC 3.5.1.28
   H2O + N-Acetylmuramoyl-Ala <=> L-Alanine + N-Acetyl-D-muramoate  (cytosol)

267. N-Acetylmuramoyl-Ala amidohydrolase, EC 3.5.1.28
   H2O + N-Acetylmuramoyl-Ala <=> L-Alanine + N-Acetylmuramate  (cytosol)

268. Trihexosylceramide N-acetylhexosaminohydrolase, EC 3.2.1.52
   H2O + Globoside => N-Acetyl-D-chondrosamine + Trihexosylceramide  (cytosol)

269. 3-Phospho-D-erythronate hydro-lyase, EC 4.2.1.11
   3-Phospho-D-erythronate <=> H2O + Phosphoenol-4-deoxy-3-tetrulosonate  (cytosol)

270. (S)-4-Amino-5-oxopentanoate:NADP+ 5-oxidoreductase, EC 1.2.1.41
   NADP + Phosphate + L-Glutamate1-semialdehyde <=> NADPH + L-Glutamyl 1-phosphate  (cytosol)

271. Glycoprotein-N-acetyl-D-glucosaminyl-phospho-D-mannose, EC 3.1.4.45
   H2O + Glycoprotein N-acetyl-D-glucosaminyl-phospho-D-mannose => N-Acetyl-D-glucosamine + Glycoprotein phospho-D-mannose  (cytosol)

272. Glycodeoxycholate amidohydrolase, EC 3.5.1.24
   H2O + Glycodeoxycholate <=> Glycine + Deoxycholate  (cytosol)

273. aminopeptidase (pro-gly), EC 3.4.11.2
   H2O + L-Prolinylglycine <=> Glycine + L-Proline  (cytosol)

274. proline oxidase, EC 1.5.1.2
   L-Proline + Ubiquinone-8 => H+ + 1-Pyrroline-5-carboxylate + Ubiquinol-8  (cytosol)

275. Taurodeoxycholate amidohydrolase, EC 3.5.1.24
   H2O + Taurodeoxycholate <=> Taurine + Deoxycholate  (cytosol)

276. 1-(1-Alkenyl)-sn-glycero-3-phosphocholine acylhydrolase, EC 3.1.1.5
   H2O + 1-Alkenylglycerophosphocholine => H+ + Glycerophosphocholine + Alkenate  (cytosol)

277. UDPgalactose:beta-D-galactosyl-1,4-N-acetyl-D-glucosamine, EC 2.4.1.87
   UDP-galactose + N-Acetyllactosamine <=> UDP + alpha-D-Galactosyl-1,3-beta-D-galactosyl-1,4-N-acetyl-D-glucosamine  (cytosol)

278. UDPgalactose:beta-D-galactosyl-beta-1,4-N-acetyl-D-glucosaminyl-, EC 2.4.1.87
   UDP-galactose + beta-D-Galactosyl-beta-1,4-N-acetyl-D-glucosaminylglycopeptide <=> UDP + alpha-D-Galactosyl-1,3-D-galactosylbeta-1,4-N-acetyglucosaminyl- glycopeptide  (cytosol)

279. ATP:L-methione S-adenosyltransferase, EC 2.5.1.6
   H2O + ATP + Selenomethionine <=> Phosphate + PPi + Se-Adenosylselenomethionine  (cytosol)

280. dTDP-6-deoxy-L-mannose:NADP+ 4-oxidoreductase, EC 1.1.1.133
   NADPH + H+ + GDP-4-oxo-L-rhamnose => NADP + GDP-L-rhamnose  (cytosol)

281. rxn03282, EC 1.1.1.1
   NAD + 5beta-Cholestane-3alpha,7alpha,26-triol <=> NADH + H+ + 3alpha,7alpha-Dihydroxy-5beta-cholestan-26-al  (cytosol)

282. Bilirubin beta-diglucuronide glucuronosohydrolase, EC 3.2.1.31
   2 H2O + 4 H+ + Bilirubin-bisglucuronoside => 2 Glucuronate + D-Urobilinogen  (cytosol)

283. Bilirubin beta-diglucuronide glucuronosohydrolase, EC 1.-.-.-, 3.2.1.31
   2 H2O + 6 H+ + Bilirubin-bisglucuronoside + Donor <=> 2 Glucuronate + D-Urobilinogen + Oxidized donor  (cytosol)

284. Undecaprenyl-diphospho-N-acetylmuramoyl-(N-acetylglucosamine)-, EC 6.3.1.2
   ATP + NH3 + Undecaprenyl-diphospho-N-acetylmuramoyl--N-acetylglucosamine-L-ala-D-glu-meso-2-6-diaminopimeloyl-D-ala-D-ala => ADP + Phosphate + H+ + Undecaprenyl-diphospho-N-acetylmuramoyl-(N-acetylglucosamine)-L-alanyl-D-glutaminyl-meso-2,6-diaminopimeloyl-D-alanyl-D-alanine  (cytosol)

285. Gal-beta1->3GalNAc-beta1->4Gal-beta1->4Glc-beta1->1'Cer, EC 3.2.1.23
   H2O + GA1 => Galactose + GA2  (cytosol)

286. beta-D-Galactosyl-1,4-beta-D-glucosylceramide, EC 3.2.1.52
   H2O + GA2 => N-Acetyl-D-chondrosamine + LacCer  (cytosol)

287. Acylneuraminyl hydrolase, EC 3.2.1.18
   H2O + GQ1 => Neu5Ac + GT1b  (cytosol)

288. rxn03467, EC 3.2.1.18
   H2O + GT1b => Neu5Ac + GD1b  (cytosol)

289. rxn03548, EC 1.1.1.1
   trans-3-Chloro-2-propene-1-ol => 2 H+ + 3-Chloroallyl aldehyde  (cytosol)

290. rxn03549, EC 1.1.1.1
   cis-3-Chloro-2-propene-1-ol => 2 H+ + 3-Chloroallyl aldehyde  (cytosol)

291. 2-Hydroxy-5-methyl-cis,cis-muconic semialdehyde formylhydrolase, EC 3.7.1.9
   H2O + 2-Hydroxy-5-methyl-cis,cis-muconic semialdehyde => Formate + H+ + 2-Oxohex-trans-4-enoate  (cytosol)

292. Formyl-L-methionyl peptide amidohydrolase, EC 3.5.1.88
   H2O + Formyl-L-methionyl peptide <=> Formate + H+ + Methionyl peptide  (cytosol)

293. trans-hexaprenyltranstransferase, EC 2.5.1.30
   Isopentenyldiphosphate + all-trans-Hexaprenyl diphosphate => PPi + all-trans-Heptaprenyl diphosphate  (cytosol)

294. rxn12008, EC 2.5.1.-
   Isopentenyldiphosphate + all-trans-Heptaprenyl diphosphate => PPi + Farnesylfarnesylgeraniol  (cytosol)

295. (E)-octaprenyl-diphosphate:isopentenyl-diphosphate, EC 2.5.1.11
   Isopentenyldiphosphate + Farnesylfarnesylgeraniol => PPi + Solanesyl diphosphate  (cytosol)

296. (E)-nonaprenyl-diphosphate:isopentenyl-diphosphatenonaprenyltranstransferase, EC 2.5.1.-
   Isopentenyldiphosphate + Solanesyl diphosphate => PPi + all trans Decaprenyl diphosphate  (cytosol)

297. di-trans,poly-cis-decaprenyl-diphosphate:isopentenyl-diphosphate, EC 2.5.1.31
   Isopentenyldiphosphate + all trans Decaprenyl diphosphate => PPi + Bactoprenyl diphosphate  (cytosol)

298. murein polymerizing transglycosylase 2 (three linked units)
   Undecaprenyl-diphospho-N-acetylmuramoyl--N-acetylglucosamine-L-ala-D-glu-meso-2-6-diaminopimeloyl-D-ala-D-ala + two linked disacharide pentapeptide murein units (uncrosslinked, middle of chain) <=> Bactoprenyl diphosphate + three linked disacharide pentapeptide murein units (uncrosslinked, middle of chain)  (cytosol)

299. murein crosslinking transpeptidase 1A:(A2pm->D-ala) (periplasm)
   three linked disacharide pentapeptide murein units (uncrosslinked, middle of chain) <=> 2 D-Alanine + three disacharide linked murein units (pentapeptide crosslinked tetrapeptide (A2pm->D-ala) tetrapeptide corsslinked tetrapeptide (A2pm->D-ala)) (middle of chain)  (cytosol)

300. murein D,D-carboxypeptidase (murein5px4p) (periplasm), EC 3.4.16.4
   H2O + two disacharide linked murein units, pentapeptide crosslinked tetrapeptide (A2pm->D-ala) (middle of chain) <=> D-Alanine + two disacharide linked murein units, tetrapeptide corsslinked tetrapeptide (A2pm->D-ala) (middle of chain)  (cytosol)

301. murein D,D-carboxypeptidase (murein5px4px4p) (periplasm), EC 3.4.16.4
   H2O + three disacharide linked murein units (pentapeptide crosslinked tetrapeptide (A2pm->D-ala) tetrapeptide corsslinked tetrapeptide (A2pm->D-ala)) (middle of chain) <=> D-Alanine + three disacharide linked murein units (tetrapeptide crosslinked tetrapeptide (A2pm->D-ala) & tetrapeptide corsslinked tetrapeptide (A2pm->D-ala)) (middle of chain)  (cytosol)

302. murein D,D-carboxypeptidase (murein5p5p) (periplasm), EC 3.4.16.4
   H2O + two linked disacharide pentapeptide murein units (uncrosslinked, middle of chain) <=> D-Alanine + two linked disacharide pentapeptide and tetrapeptide murein units (uncrosslinked, middle of chain)  (cytosol)

303. murein D,D-carboxypeptidase (murein5p4p) (periplasm), EC 3.4.16.4
   H2O + two linked disacharide pentapeptide and tetrapeptide murein units (uncrosslinked, middle of chain) <=> D-Alanine + two linked disacharide tetrapeptide murein units (uncrosslinked, middle of chain)  (cytosol)

304. murein D,D-carboxypeptidase (murein5p3p) (periplasm), EC 3.4.16.4
   H2O + two linked disacharide pentapeptide and tripeptide murein units (uncrosslinked, middle of chain) <=> D-Alanine + two linked disacharide tetrapeptide and tripeptide murein units (uncrosslinked, middle of chain)  (cytosol)

305. murein L,D-carboxypeptidase (murein4p4p) (periplasm), EC 3.4.17.13
   H2O + two linked disacharide tetrapeptide murein units (uncrosslinked, middle of chain) <=> D-Alanine + two linked disacharide tetrapeptide and tripeptide murein units (uncrosslinked, middle of chain)  (cytosol)

306. murein L,D-carboxypeptidase (murein4p3p) (periplasm), EC 3.4.17.13
   H2O + two linked disacharide tetrapeptide and tripeptide murein units (uncrosslinked, middle of chain) <=> D-Alanine + two linked disacharide tripeptide murein units (uncrosslinked, middle of chain)  (cytosol)

307. murein D,D-endopeptidase (murein5px4p) (periplasm)
   H2O + two disacharide linked murein units, pentapeptide crosslinked tetrapeptide (A2pm->D-ala) (middle of chain) <=> two linked disacharide pentapeptide and tetrapeptide murein units (uncrosslinked, middle of chain)  (cytosol)

308. L-serine:NADP+ 3-oxidoreductase, EC 1.1.1.276
   NADPH + H+ + 2-Aminomalonate semialdehyde => NADP + L-Serine  (cytosol)

309. Phosphatidylserine syntase (Ecoli), EC 2.7.8.8
   L-Serine + CDP-diacylglycerol => CMP + phosphatidylserine (Ecoli)  (cytosol)

310. Phosphatidylserine decarboxylase (Ecoli), EC 4.1.1.65
   H+ + phosphatidylserine (Ecoli) => CO2 + Phosphatidylethanolamine (Ecoli)  (cytosol)

311. L-iditol:NAD+ 2-oxidoreductase, EC 1.1.1.14
   NADH + H+ + L-Sorbose => NAD + L-Iditol  (cytosol)

312. CoA:NADP+ oxidoreductase, EC 1.8.1.14
   NADPH + H+ + CoA-disulfide => NADP + 2 CoA  (cytosol)

313. 5'-ribonucleotide phosphohydrolase, EC 3.1.3.5
   H2O + 5'-Ribonucleotide => Phosphate + H+ + Ribonucleoside  (cytosol)

314. S-prenyl-L-cysteine:oxygen oxidoreductase, EC 1.8.3.5
   H2O + O2 + Prenyl-L-cysteine => H2O2 + L-Cysteine + Prenal  (cytosol)

315. FACOAL140(ISO), EC 6.2.1.3
   ATP + CoA + H+ + fa1 => PPi + AMP + fa1coa  (cytosol)

316. FACOAL150(anteiso), EC 6.2.1.3
   ATP + CoA + H+ + fa4 => PPi + AMP + fa4coa  (cytosol)

317. FACOAL150(ISO), EC 6.2.1.3
   ATP + CoA + H+ + fa3 => PPi + AMP + fa3coa  (cytosol)

318. FACOAL160(ISO), EC 6.2.1.3
   ATP + CoA + H+ + fa6 => PPi + AMP + fa6coa  (cytosol)

319. FACOAL170(anteiso), EC 6.2.1.3
   ATP + CoA + H+ + fa12 => PPi + AMP + fa12coa  (cytosol)

320. FACOAL170(ISO), EC 6.2.1.3
   ATP + CoA + H+ + fa11 => PPi + AMP + fa11coa  (cytosol)

321. Chloride:hydrogen-peroxide oxidoreductase, EC 1.11.1.10
   H2O2 + 2 Cl- + 2 RH <=> 2 H2O + 2 RCl  (cytosol)

322. rxn05778, EC 1.4.1.1, 1.4.1.2, 1.4.1.3, 1.4.1.4, 1.4.1.5, 1.4.1.7, 1.4.1.8, 1.4.1.9, 1.4.1.10, 1.4.1.12, 1.4.1.15, 1.4.1.19, 1.4.1.20
   NADH + NH3 + 2-Oxo acid => H2O + NAD + alpha-Amino acid  (cytosol)

323. rxn05779, EC 1.4.1.1, 1.4.1.2, 1.4.1.3, 1.4.1.4, 1.4.1.5, 1.4.1.7, 1.4.1.8, 1.4.1.9, 1.4.1.10, 1.4.1.12, 1.4.1.15, 1.4.1.19, 1.4.1.20
   NADPH + NH3 + 2-Oxo acid => H2O + NADP + alpha-Amino acid  (cytosol)

324. Acyl phosphate phosphohydrolase, EC 3.6.1.7
   H2O + Acyl phosphate => Phosphate + Carboxylic acid + 2 H+  (cytosol)

325. Secondary_alcohol:NAD+ oxidoreductase, EC 1.1.1.1
   NADH + H+ + Ketone => NAD + Secondary alcohol  (cytosol)

326. Orthophosphoric-monoester phosphohydrolase (alkaline optimum), EC 3.1.3.1, 3.1.3.2
   H2O + Phosphate monoester => Phosphate + Alcohol + H+  (cytosol)

327. Dethiobiotin:sulfur sulfurtransferase, EC 2.8.1.6
   2 S-Adenosyl-L-methionine + S + Dethiobiotin => 2 L-Methionine + BIOT + 2 5'-Deoxyadenosine  (cytosol)

328. Formate acetyltransferase-glycine, EC 1.97.1.4
   S-Adenosyl-L-methionine + Dihydroflavodoxin + [Formate C-acetyltransferase]-glycine <=> L-Methionine + 5'-Deoxyadenosine + Flavodoxin semiquinone + [Formate C-acetyltransferase]-glycin-2-yl radical  (cytosol)

329. L-methionine:thioredoxin-disulfide S-oxidoreductase, EC 1.8.4.11, 1.8.4.13
   H2O + L-Methionine + trdox <=> trdrd + L-Methionine (S)-S-oxide  (cytosol)

330. APSPTi, EC 1.8.4.10
   APS + trdrd => AMP + Sulfite + trdox  (cytosol)

331. peptide-L-methionine:thioredoxin-disulfide S-oxidoreductase, EC 1.8.4.11
   H2O + trdox + Peptide-L-methionine <=> trdrd + Peptide-L-methionine (S)-S-oxide  (cytosol)

332. cysteine synthase (Thiosulfate), EC 4.2.99.8, 2.5.1.47, 2.5.1.49
   H2S2O3 + O-Acetyl-L-serine + trdrd => Acetate + Sulfite + L-Cysteine + trdox  (cytosol)

333. 2'-Deoxyribonucleoside triphosphate:oxydized-thioredoxin, EC 1.17.4.2
   Ribonucleoside triphosphate + trdrd => H2O + 2'-Deoxyribonucleoside triphosphate + trdox  (cytosol)

334. L-Histidinal:NAD+ oxidoreductase, EC 1.1.1.23
   2 NADH + H+ + L-Histidine => H2O + 2 NAD + L-Histidinal  (cytosol)

335. 2-Lysophosphatidylcholine acylhydrolase, EC 3.1.1.5
   2 H2O + Lecithin => 2 Carboxylic acid + 2 H+ + Glycerophosphocholine  (cytosol)

336. triacylglycerol acylhydrolase, EC 3.1.1.3, 3.1.1.34, 3.1.1.79
   H2O + Triglyceride => Carboxylic acid + H+ + 1,2-Diacyl-sn-glycerol  (cytosol)

337. 1,2-Diacyl-sn-glycerol acylhydrolase, EC 3.1.1.3
   H2O + 1,2-Diacyl-sn-glycerol => Carboxylic acid + H+ + 2-Glyceride  (cytosol)

338. acyl-[acyl-carrier-protein]:NAD+ oxidoreductase, EC 1.3.1.9
   NADH + H+ + trans-2,3-Dehydroacyl-[acyl-carrier protein] => NAD + Acyl-[acyl-carrier protein]  (cytosol)

339. NADH:ubiquinone oxidoreductase, EC 1.6.5.3
   NADH + H+ + Q => NAD + QH2  (cytosol)

340. Protein glutamine amidohydrolase, EC 3.5.1.44
   H2O + Protein glutamine => NH3 + Protein glutamate  (cytosol)

341. ATP:protein-L-histidine N(pi)-phosphotransferase, EC 2.7.13.1
   ADP + H+ + Protein N-pros-phosphohistidine => ATP + Protein histidine  (cytosol)

342. UDPgalactose:beta-D-galactosyl-1,4-N-acetyl-D-glucosaminide, EC 2.4.1.87
   UDP-galactose + beta-D-Galactosyl-1,4-N-acetyl-D-glucosaminyl-R <=> UDP + alpha-D-Galactosyl-1,3-beta-D-galactosyl-1,4-N-acetyl-D- glucosaminyl-R  (cytosol)